Organism: Saccharomyces cerevisiae
Category: Metabolite Pathway / Metabolic

Reactions:
1. Hydrogen Ion + Glycerone phosphate + NADPH => NADP + Glycerol 3-phosphate
2. (2E)-Hexadecenoyl-CoA + Glycerol 3-phosphate => Coenzyme A + 1-palmitoylglycerol 3-phosphate; catalyst: Glycerol-3-phosphate O-acyltransferase (GPT2, SCT1)
3. Palmityl-CoA + 1-palmitoylglycerol 3-phosphate => Coenzyme A + PA(10:0/14:1(9Z)); catalyst: oleoyl-CoA: lysophosphatidate acyltransferase (LOA1, ALE1, TGL4, SLC1, TGL5)
4. Transport: PA(10:0/14:1(9Z)) [Endoplasmic Reticulum] => PA(10:0/14:1(9Z)) [Mitochondrial Outer Membrane]; transporter: ERMES COMPLEX (MMM1, MDM12, MDM10, MDM34)
5. Transport: PA(10:0/14:1(9Z)) [Mitochondrial Outer Membrane] => PA(10:0/14:1(9Z)) [Inner Membrane]; transporter: Ups1/Mdm35p heterodimer (UPS1, MDM35)
6. Cytidine triphosphate + PA(10:0/14:1(9Z)) + Hydrogen Ion => CDP-DG(10:0/14:1(9Z)) + Pyrophosphate; catalyst: Phosphatidate cytidylyltransferase (CDS1, TAM41); EC 2.7.7.41
7. CDP-DG(10:0/14:1(9Z)) + Glycerol 3-phosphate => Cytidine monophosphate + PGP(16:0/16:0) + Hydrogen Ion; catalyst: CDP-diacylglycerol--glycerol-3-phosphate 3-phosphatidyltransferase (PGS1); EC 2.7.8.5
8. Water + PGP(16:0/16:0) => PG(16:0/16:0) + Phosphate; catalyst: Phosphatidylglycerophosphatase GEP4, mitochondrial (GEP4); EC 3.1.3.27
9. PG(16:0/16:0) + CDP-DG(18:1(11Z)/18:1(11Z)) => Cytidine monophosphate + CL(10:0/14:1(9Z)/18:1(11Z)/18:1(11Z)) + Hydrogen Ion; catalyst: Cardiolipin synthase (CMP-forming) (CRD1); EC 2.7.8.41
10. CL(10:0/14:1(9Z)/18:1(11Z)/18:1(11Z)) => CL(10:0/14:1(9Z)/18:1(11Z)/18:1(11Z)) (the change is not specified)
11. CL(10:0/14:1(9Z)/18:1(11Z)/18:1(11Z)) => 1-MLCL(0:0/16:0/16:0/16:0); catalyst: lipase Cldp1 (CENPK1137D_3078)
12. 1-MLCL(0:0/16:0/16:0/16:0) => 2-MLCL(16:0/16:0/16:0/0:0)
13. 2-MLCL(16:0/16:0/16:0/0:0) => 2-MLCL(16:0/16:0/16:0/0:0) (the change is not specified)
14. 2-MLCL(16:0/16:0/16:0/0:0) => CL(10:0/14:1(9Z)/18:1(11Z)/18:1(11Z)); catalyst: transacylase Taz1p (CENPK1137D_1833)

Proteins:
Glycerol-3-phosphate O-acyltransferase 2 (GPT2, P36148); Glycerol-3-phosphate O-acyltransferase 1 (SCT1, P32784); acyl-CoA:lyso-phospholipid acyltransferase (ALE1, Q08548); Probable 1-acyl-sn-glycerol-3-phosphate acyltransferase (SLC1, P33333); Lipase 4 (TGL4, P36165); Lysophosphatidic acid:oleoyl-CoA acyltransferase 1 (LOA1, Q06508); Lipase 5 (TGL5, Q12043); CDP-diacylglycerol--glycerol-3-phosphate 3-phosphatidyltransferase (PGS1, P25578); Phosphatidate cytidylyltransferase, mitochondrial (TAM41, P53230); Phosphatidylglycerophosphatase GEP4, mitochondrial (GEP4, P38812); Protein UPS1, mitochondrial (UPS1, Q05776); Mitochondrial distribution and morphology protein 34 (MDM34, P53083); Phosphatidate cytidylyltransferase (CDS1, P38221); Mitochondrial distribution and morphology protein 35 (MDM35, O60200); Maintenance of mitochondrial morphology protein 1 (MMM1, P41800); Mitochondrial distribution and morphology protein 10 (MDM10, P18409); Mitochondrial distribution and morphology protein 12 (MDM12, Q92328); Cardiolipin synthase (CMP-forming) (CRD1, Q07560); lipase Cldp1 (CENPK1137D_3078, N1P9W4); transacylase Taz1p (CENPK1137D_1833, N1NWI7)

Metabolites:
(2E)-Hexadecenoyl-CoA; 1-MLCL(0:0/16:0/16:0/16:0); 1-palmitoylglycerol 3-phosphate; 2-MLCL(16:0/16:0/16:0/0:0); CDP-DG(10:0/14:1(9Z)); CDP-DG(18:1(11Z)/18:1(11Z)); CL(10:0/14:1(9Z)/18:1(11Z)/18:1(11Z)); Coenzyme A; Cytidine monophosphate; Cytidine triphosphate; Glycerol 3-phosphate; Glycerone phosphate; Hydrogen Ion; NADP; NADPH; PA(10:0/14:1(9Z)); PG(16:0/16:0); PGP(16:0/16:0); Palmityl-CoA; Phosphate; Pyrophosphate; Water

Description:
The biosynthesis of cardiolipin (CL) begins in the endoplasmic reticulum. Glycerone phosphate interacts with an NADPH resulting in the release of NADP and glycerol 3-phosphate. Glycerol 3-phosphate reacts with glycerol-3-phosphate O-acyltransferase resulting in the release of 1-acyl-sn-glycerol 3-phosphate (lysophosphatidic acid or LysoPA). The resulting compound reacts with an acyl-CoA via lysophosphatidate acyltransferase, resulting in the release of a phosphatidic acid (PA or 1,2-diacyl-sn-glycerol 3-phosphate). Phosphatidic acid is transported to the mitochondrial outer membrane. Once in, it gets transported into the mitochondrial inner membrane. The phosphatidic acid reacts with cytidine triphosphate through a phosphatidate cytidyltransferase resulting in the release of a CDP-diacylglycerol (CDP-DG). The resulting compound reacts with a glycerol 3-phosphate through a CDP-diacylglycerol-glycerol-3-phosphate 3-phosphatidyltransferase resulting in the release of cytidine monophosphate and phosphatidylglycerophosphate (PGP). PGP reacts with phosphatidylglycerophosphatase GEP4 resulting in the release of phosphatidylglycerol (PG). PG reacts with a CDP-DG through a cardiolipin synthase resulting in the release of CL and cytidine monophosphate. Cardiolipin remodelling begins with the removal of an acyl chain to form 1-monolysocardiolipin (1-MLCL) via the lipase Cld1p. This is followed by the enzyme Taz1p transferring an acyl chain from a phospholipid (e.g. phosphatidylcholine) to reform cardiolipin.

References:
PMID 8196651, PMID 7961476, PMID 15210723, PMID 7476212, PMID 8789261, PMID 9169874, PMID 11544256, PMID 8196765, PMID 24374639, PMID 7608137, PMID 1332308, PMID 8972579, PMID 8203164

Pathway: Cardiolipin Biosynthesis CL(10:0/14:1(9Z)/18:1(11Z)/18:1(11Z)) (SMP0003834, PW004632)